Terpenoid backbone biosynthesis in an organism or community that the file does not name
Subsystem of SRR9205699.asm1 (Gibbons-Lab/2021_microbiome_course_data), a genome-scale metabolic model of an organism or community that the file does not name. It holds 4 reactions and 3 genes.
The model file names no subsystems; reactions are grouped by the subsystem or pathway that their identifiers have in BiGG, VMH, KEGG or MetaCyc, so a group may be only a fragment of its pathway.

reaction | equation | compartment | EC | gene rule | PMID
Geranylgeranyltranstransferase | Geranylgeranyl diphosphate + Isopentenyl diphosphate → All trans Pentaprenyl diphosphate + Diphosphate | cytosol | 2.5.1.81 | k141_23_297 or k141_42_117 | -
Trans pentaprenyltranstransferase | Isopentenyl diphosphate + All trans Pentaprenyl diphosphate → All trans Hexaprenyl diphosphate + Diphosphate | cytosol | 2.5.1.- | k141_23_297 | -
MECDPDH4E | 2-C-methyl-D-erythritol 2,4-cyclodiphosphate + Reduced ferredoxin + H+ ⇌ Oxidized ferredoxin + 1-hydroxy-2-methyl-2-(E)-butenyl 4-diphosphate + H2O | cytosol | - | k141_42_126 | -
2C-methyl-D-erythritol 2,4 cyclodiphosphate dehydratase | 2-C-methyl-D-erythritol 2,4-cyclodiphosphate + NADPH → 1-hydroxy-2-methyl-2-(E)-butenyl 4-diphosphate + H2O + NADP+ | cytosol | - | k141_42_126 | -